Generated by homology with MetaCyc database (JunGeng/Microbiota-D3): L-lysine biosynthesis VI
Organism: Clostridiales bacterium
7 reactions and 13 genes.

reaction | equation | compartment | EC | gene rule | PMID
4-hydroxy-tetrahydrodipicolinate synthase | L-aspartate 4-semialdehyde + pyruvate → (2S,4S)-4-hydroxy-2,3,4,5-tetrahydrodipicolinate + H+ + H2O | system | 4.3.3.7 | WP_008717886.1 or WP_008720275.1 or WP_008723569.1 or WP_008725333.1 or WP_008725945.1 | 20503968
4-hydroxy-tetrahydrodipicolinate reductase | (2S,4S)-4-hydroxy-2,3,4,5-tetrahydrodipicolinate + NADH-P-OR-NOP + H+ → (S)-2,3,4,5-tetrahydrodipicolinate + NAD(P)+ + H2O | system | 1.17.1.8 | WP_008725335.1 | 4378965
L,L-diaminopimelate aminotransferase | 2-oxoglutarate + L,L-diaminopimelate ⇌ (S)-2,3,4,5-tetrahydrodipicolinate + L-glutamate + H+ + H2O | system | 2.6.1.83 | WP_008718352.1 | -
diaminopimelate epimerase | L,L-diaminopimelate ⇌ meso-diaminopimelate | system | 5.1.1.7 | WP_008718358.1 or WP_040379903.1 | -
diaminopimelate decarboxylase | meso-diaminopimelate + H+ → CO2 + L-lysine | system | 4.1.1.20 | WP_008719294.1 | -
aspartate kinase;aspartokinase | ATP + L-aspartate → ADP + L-aspartyl-4-phosphate | system | 2.7.2.4 | WP_008719701.1 or WP_008725171.1 | -
aspartate semialdehyde dehydrogenase;aspartate-beta-semialdehyde dehydrogenase;aspartate-semialdehyde dehydrogenase | L-aspartate 4-semialdehyde + NADP+ + phosphate ⇌ L-aspartyl-4-phosphate + NADPH + H+ | system | 1.2.1.11 | WP_008716165.1 | -